One subsystem of Bacillus_subtilis_subsp._subtilis_str._168_SEED_model (yw595/SEED), a genome-scale metabolic model of Bacillus subtilis subsp. subtilis str. 168: 12 reactions and 15 genes.
The model file names no subsystems; reactions are grouped by the subsystem or pathway that their identifiers have in BiGG, VMH, KEGG or MetaCyc, so a group may be only a fragment of its pathway.

- NAD + 3-Phosphoglycerate <=> NADH + H+ + 3-Phosphonooxypyruvate in the cytosol. 3-Phospho-D-glycerate:NAD+ 2-oxidoreductase (EC 1.1.1.95), encoded by peg.2311.
- 2-Oxoglutarate + phosphoserine <=> L-Glutamate + 3-Phosphonooxypyruvate in the cytosol. 3-Phosphoserine:2-oxoglutarate aminotransferase (EC 2.6.1.52), encoded by peg.1002.
- ATP + L-Aspartate + H+ <=> ADP + 4-Phospho-L-aspartate in the cytosol. ATP:L-aspartate 4-phosphotransferase (EC 2.7.2.4), encoded by (peg.1679) or (peg.2850) or (peg.380).
- NADPH + 4-Phospho-L-aspartate => NADP + Phosphate + L-Aspartate4-semialdehyde in the cytosol. L-Aspartate-4-semialdehyde:NADP+ oxidoreductase (phosphorylating) (EC 1.2.1.11), encoded by peg.1678.
- NADP + L-Homoserine <=> NADPH + H+ + L-Aspartate4-semialdehyde in the cytosol. L-Homoserine:NADP+ oxidoreductase (EC 1.1.1.3), encoded by peg.3232.
- ATP + L-Homoserine <=> ADP + O-Phospho-L-homoserine in the cytosol. ATP:L-homoserine O-phosphotransferase (EC 2.7.1.39), encoded by peg.3230.
- H2O + O-Phospho-L-homoserine => Phosphate + H+ + L-Threonine in the cytosol. O-Phospho-L-homoserine phospho-lyase (adding water) (EC 4.2.99.2), encoded by peg.3231.
- L-Threonine => NH3 + 2-Oxobutyrate in the cytosol. L-threonine ammonia-lyase (EC 4.3.1.19), encoded by peg.2183.
- H2O + phosphoserine => Phosphate + L-Serine + H+ in the cytosol. L-O-Phosphoserine phosphohydrolase (EC 3.1.3.3), encoded by X6.
- L-Serine => NH3 + Pyruvate in the cytosol. L-serine ammonia-lyase (EC 4.3.1.15), encoded by sdaAA and sdaAB.
- H2O + Glycine + 5-10-Methylenetetrahydrofolate <=> L-Serine + Tetrahydrofolate in the cytosol. 5,10-Methylenetetrahydrofolate:glycine hydroxymethyltransferase (EC 2.1.2.1), encoded by peg.3697.
- Tetrahydrofolate + S-Aminomethyldihydrolipoylprotein => NH3 + 5-10-Methylenetetrahydrofolate + Dihydrolipolprotein in the cytosol. S-aminomethyldihydrolipoylprotein:(6S)-tetrahydrofolate (EC 2.1.2.10), encoded by gcvT.

Subsystem: Glycine, serine and threonine metabolism